One subsystem of B_uniformis (behzadk/ParaGEM), a genome-scale metabolic model of an organism or community that the file does not name: 19 reactions and 15 genes.
The model file names no subsystems; reactions are grouped by the subsystem or pathway that their identifiers have in BiGG, VMH, KEGG or MetaCyc, so a group may be only a fragment of its pathway.

- N2-Acetyl-L-ornithine + H2O → Acetate + Ornithine in the cytosol. Acetylornithine deacetylase (EC 3.5.1.16), encoded by EDO52237_1.
- Carbamoyl phosphate + Ornithine ⇌ L-Citrulline + H+ + Phosphate in the cytosol. Ornithine carbamoyltransferase (EC 2.1.3.3), encoded by EDO55974_1.
- L-Aspartate + ATP + L-Citrulline → AMP + N(omega)-(L-Arginino)succinate + H+ + Diphosphate in the cytosol. Argininosuccinate synthase (EC 6.3.4.5), encoded by EDO55949_1.
- N(omega)-(L-Arginino)succinate ⇌ L-Arginine + Fumarate in the cytosol. Argininosuccinate lyase (EC 4.3.2.1), encoded by EDO55959_1.
- L-Arginine + H+ → Agmatine + CO2 in the cytosol. Arginine decarboxylase (EC 4.1.1.19), encoded by EDO55269_1.
- N2-Acetyl-L-ornithine + 2-Oxoglutarate ⇌ N-Acetyl-L-glutamate 5-semialdehyde + L-Glutamate in the cytosol. Acetylornithine transaminase (EC 2.6.1.11), encoded by EDO55952_1.
- N-Acetyl-L-glutamate 5-semialdehyde + NADP+ + Phosphate ⇌ N-Acetyl-L-glutamyl 5-phosphate + H+ + NADPH in the cytosol. N-acetyl-g-glutamyl-phosphate reductase (EC 1.2.1.38), encoded by EDO55951_1.
- N-Acetyl-L-glutamate 5-semialdehyde + H2O → Acetate + L-Glutamate 5-semialdehyde in the cytosol. N-acetylornithine deacetylase, encoded by EDO52237_1.
- L-Glutamate 5-semialdehyde → 1-Pyrroline-5-carboxylate + H+ + H2O in the cytosol. L-glutamate 5-semialdehyde dehydratase (spontaneous), spontaneous (no gene).
- 1-Pyrroline-5-carboxylate + 2 H+ + NADPH → NADP+ + L-Proline in the cytosol. Pyrroline-5-carboxylate reductase (EC 1.5.1.2), encoded by EDO55953_1.
- 1-Pyrroline-5-carboxylate + 2 H+ + NADH → NAD+ + L-Proline in the cytosol. Pyrroline-5-carboxylate reductase(nadh) (EC 1.5.99.8), encoded by EDO55953_1.
- Acetyl-CoA + L-Glutamate → N-Acetyl-L-glutamate + CoA + H+ in the cytosol. N-acetylglutamate synthase (EC 2.3.1.1), no gene assigned.
- N-Acetyl-L-glutamate + ATP → N-Acetyl-L-glutamyl 5-phosphate + ADP in the cytosol. Acetylglutamate kinase (EC 2.7.2.8), encoded by EDO55268_1.
- ATP + L-Glutamate → ADP + L-Glutamate 5-phosphate in the cytosol. Glutamate 5-kinase (EC 2.7.2.11), encoded by EDO55972_1.
- L-Glutamate 5-phosphate + H+ + NADPH → L-Glutamate 5-semialdehyde + NADP+ + Phosphate in the cytosol. Glutamate-5-semialdehyde dehydrogenase (EC 1.2.1.41), encoded by EDO55973_1.
- L-Glutamate 5-phosphate + H+ + NADH → L-Glutamate 5-semialdehyde + NAD+ + Phosphate in the cytosol. Glutamate 5 semialdehyde dehydrogenase (EC 1.2.1.41), encoded by EDO55973_1.
- H2O + L-Prolinylglycine → Glycine + L-Proline in the cytosol. Aminopeptidase (pro-gly), encoded by EDO52851_1 or EDO55160_1.
- L-Arginine + H+ → Agmatine + CO2 in the periplasm. Arginine decarboxylase (EC 4.1.1.19), encoded by EDO55269_1.
- 2 ATP + L-Glutamine + H2O + Bicarbonate → 2 ADP + Carbamoyl phosphate + L-Glutamate + 2 H+ + Phosphate in the cytosol. Carbamoyl-phosphate synthase (glutamine-hydrolysing) (EC 6.3.5.5), encoded by EDO54447_1 or (EDO54446_1 and EDO54447_1).

Genes: EDO55268_1, EDO52237_1, EDO55952_1, EDO55951_1, EDO52851_1, EDO55160_1, EDO55269_1, EDO55959_1, EDO55949_1, EDO54447_1, EDO54446_1, EDO55973_1, EDO55972_1, EDO55974_1, EDO55953_1

Subsystem: Arginine and proline metabolism